purine deoxyribonucleosides degradation II in an organism or community that the file does not name
Subsystem of filtered-Reactions.tbl (DriesClose/Validation-PaRMMoSaHN), a genome-scale metabolic model of an organism or community that the file does not name. It holds 11 reactions and 2 genes.

- Phosphate + Adenosine ⇌ Adenine + Ribose 1-phosphate in the cytosol. Adenosine:phosphate alpha-D-ribosyltransferase (EC 2.4.2.1), encoded by NOEMGP_01400.
- Phosphate + Deoxyadenosine ⇌ Adenine + deoxyribose-1-phosphate in the cytosol. Deoxyadenosine:orthophosphate ribosyltransferase (EC 2.4.2.1), encoded by NOEMGP_01400.
- Phosphate + Deoxyguanosine ⇌ Guanine + deoxyribose-1-phosphate in the cytosol. Deoxyguanosine:orthophosphate ribosyltransferase (EC 2.4.2.2, 2.4.2.4), encoded by NOEMGP_01400 or NOEMGP_05580.
- Phosphate + Guanosine ⇌ Ribose 1-phosphate + Guanine in the cytosol. guanosine:phosphate alpha-D-ribosyltransferase (EC 2.4.2.1), encoded by NOEMGP_01400.
- Phosphate + Inosine ⇌ Ribose 1-phosphate + HYXN in the cytosol. inosine:phosphate alpha-D-ribosyltransferase (EC 2.4.2.1), encoded by NOEMGP_01400.
- Phosphate + Deoxyinosine ⇌ HYXN + deoxyribose-1-phosphate in the cytosol. Deoxyinosine:orthophosphate ribosyltransferase (EC 2.4.2.2, 2.4.2.4), encoded by NOEMGP_01400 or NOEMGP_05580.
- Phosphate + Deoxyuridine ⇌ Uracil + deoxyribose-1-phosphate in the cytosol. deoxyuridine:orthophosphate 2-deoxy-D-ribosyltransferase (EC 2.4.2.2, 2.4.2.4), encoded by NOEMGP_01400 or NOEMGP_05580.
- Phosphate + Nebularine ⇌ Ribose 1-phosphate + Purine in the cytosol. purine-nucleoside:phosphate ribosyltransferase (EC 2.4.2.1), encoded by NOEMGP_01400.
- Phosphate + N-Ribosylnicotinamide → H+ + Ribose 1-phosphate + Nicotinamide in the cytosol. N-Ribosylnicotinamide:orthophosphate ribosyltransferase (EC 2.4.2.1), encoded by NOEMGP_01400.
- Phosphate + Nicotinate D-ribonucleoside → H+ + Ribose 1-phosphate + Niacin in the cytosol. Nicotinate D-ribonucleoside:orthophosphate ribosyltransferase (EC 2.4.2.1), encoded by NOEMGP_01400.
- Phosphate + Xanthosine → Ribose 1-phosphate + XAN in the cytosol. Xanthosine:orthophosphate ribosyltransferase (EC 2.4.2.1), encoded by NOEMGP_01400.